Glycolysis / Gluconeogenesis in an organism or community that the file does not name
Subsystem of S51_minglc_871_04-11-2021 (andreas-wagner-uzh/community-assembly-2022), a genome-scale metabolic model of an organism or community that the file does not name. It holds 4 reactions.
The model file names no subsystems; reactions are grouped by the subsystem or pathway that their identifiers have in BiGG, VMH, KEGG or MetaCyc, so a group may be only a fragment of its pathway.

1. alpha-D-Glucose 6-phosphate ketol-isomerase (R02739)
   6-O-phosphonato-alpha-D-glucopyranose <=> beta-D-Glucose 6-phosphate  (cytosol)

2. D-Glyceraldehyde-3-phosphate:NAD+ oxidoreductase(phosphorylating) (R01061)
   NADH + H+ + 1,3-Bisphospho-D-glycerate => NAD + Phosphate + Glyceraldehyde3-phosphate  (cytosol)

3. 1,6-Diphosphofructose aldolase (R01070)
   1,6-di-O-phosphonato-beta-D-fructofuranose <=> Glycerone-phosphate + Glyceraldehyde3-phosphate  (cytosol)

4. RXN-6182 (R02740)
   6-O-phosphonato-alpha-D-glucopyranose <=> 6-O-phosphonato-beta-D-fructofuranose  (cytosol)